One subsystem of AGORA2 Pediococcus acidilactici MA18 5M, a genome-scale metabolic model of Pediococcus acidilactici MA18 5M, version 2.01: 4 reactions and 10 genes.
Reactions are grouped by the subsystem they have in other AGORA2 strains.

- Apigenin 7-O-beta-D-glucoside + UDP-apiose <=> Apigenin 7-O-[beta-D-apiosyl-(1->2)-beta-D-glucoside] + H+ + UDP in the cytoplasm. UDP-apiose:apigenin 7-O-beta-D-glucoside 2-O-beta-D-apiofuranosyltransferase, encoded by KIW_RS06430.
- Arabinotriose + 2 H2O => 3 L-arabinose in the extracellular. arabinotriose arabinosidase (EC 3.2.1.55), encoded by WP_002830925.1.
- L-arabinose + ATP <=> ADP + beta-L-Arabinose 1-phosphate in the cytoplasm. ATP:L-arabinose 1-phosphotransferase, encoded by KIW_RS03195 or WP_002831266.1.
- H2O + Sucrose => D-Fructose + D-glucose in the cytoplasm. sucrose hydrolyzing enzyme (EC 3.2.1.26), encoded by KIW_RS03290 or WP_002831274.1 or KIW_RS03225 or WP_002831297.1 or KIW_RS09285 or WP_002832627.1.

Subsystem: Plant polysaccharide degradation